One subsystem of modelKMX_Hemoglobin (edkerk/pcSecYeastSpecies), a genome-scale metabolic model of an organism or community that the file does not name: 21465 reactions and 269 genes (part 95 of 97).
The model file names no subsystems; reactions are grouped by the subsystem or pathway that their identifiers have in BiGG, VMH, KEGG or MetaCyc, so a group may be only a fragment of its pathway.

20524. r_1463_9_rvs_complex_formation
   KLMA_50232_folding [cell envelope] => r 1463 9 rvs complex [cytoplasm]

20525. r_1464_15_fwd_complex_formation
   KLMA_60041_folding [cell envelope] => r 1464 15 fwd complex [cytoplasm]

20526. r_1464_15_rvs_complex_formation
   KLMA_60041_folding [cell envelope] => r 1464 15 rvs complex [cytoplasm]

20527. r_1464_18_fwd_complex_formation
   KLMA_30093_folding [cell envelope] => r 1464 18 fwd complex [cytoplasm]

20528. r_1464_18_rvs_complex_formation
   KLMA_30093_folding [cell envelope] => r 1464 18 rvs complex [cytoplasm]

20529. r_1464_19_fwd_complex_formation
   KLMA_20795_folding [cell envelope] => r 1464 19 fwd complex [cytoplasm]

20530. r_1464_19_rvs_complex_formation
   KLMA_20795_folding [cell envelope] => r 1464 19 rvs complex [cytoplasm]

20531. r_1464_1_fwd_complex_formation
   KLMA_70354_folding [cell envelope] => r 1464 1 fwd complex [cytoplasm]

20532. r_1464_1_rvs_complex_formation
   KLMA_70354_folding [cell envelope] => r 1464 1 rvs complex [cytoplasm]

20533. r_1464_20_fwd_complex_formation
   KLMA_20485_folding [cell envelope] => r 1464 20 fwd complex [cytoplasm]

20534. r_1464_20_rvs_complex_formation
   KLMA_20485_folding [cell envelope] => r 1464 20 rvs complex [cytoplasm]

20535. r_1464_23_fwd_complex_formation
   KLMA_50232_folding [cell envelope] => r 1464 23 fwd complex [cytoplasm]

20536. r_1464_23_rvs_complex_formation
   KLMA_50232_folding [cell envelope] => r 1464 23 rvs complex [cytoplasm]

20537. r_1464_24_fwd_complex_formation
   KLMA_10532_folding [cell envelope] => r 1464 24 fwd complex [cytoplasm]

20538. r_1464_24_rvs_complex_formation
   KLMA_10532_folding [cell envelope] => r 1464 24 rvs complex [cytoplasm]

20539. r_1464_25_fwd_complex_formation
   KLMA_50433_folding [cell envelope] => r 1464 25 fwd complex [cytoplasm]

20540. r_1464_25_rvs_complex_formation
   KLMA_50433_folding [cell envelope] => r 1464 25 rvs complex [cytoplasm]

20541. r_1464_3_fwd_complex_formation
   KLMA_40123_folding [cell envelope] => r 1464 3 fwd complex [cytoplasm]

20542. r_1464_3_rvs_complex_formation
   KLMA_40123_folding [cell envelope] => r 1464 3 rvs complex [cytoplasm]

20543. r_1464_6_fwd_complex_formation
   KLMA_10394_folding [cell envelope] => r 1464 6 fwd complex [cytoplasm]

20544. r_1464_6_rvs_complex_formation
   KLMA_10394_folding [cell envelope] => r 1464 6 rvs complex [cytoplasm]

20545. r_1464_7_fwd_complex_formation
   KLMA_10071_folding [cell envelope] => r 1464 7 fwd complex [cytoplasm]

20546. r_1464_7_rvs_complex_formation
   KLMA_10071_folding [cell envelope] => r 1464 7 rvs complex [cytoplasm]

20547. r_1464_8_fwd_complex_formation
   KLMA_80054_folding [cell envelope] => r 1464 8 fwd complex [cytoplasm]

20548. r_1464_8_rvs_complex_formation
   KLMA_80054_folding [cell envelope] => r 1464 8 rvs complex [cytoplasm]

20549. r_1465_15_fwd_complex_formation
   KLMA_30073_folding [cell envelope] => r 1465 15 fwd complex [cytoplasm]

20550. r_1465_15_rvs_complex_formation
   KLMA_30073_folding [cell envelope] => r 1465 15 rvs complex [cytoplasm]

20551. r_1465_17_fwd_complex_formation
   KLMA_50232_folding [cell envelope] => r 1465 17 fwd complex [cytoplasm]

20552. r_1465_17_rvs_complex_formation
   KLMA_50232_folding [cell envelope] => r 1465 17 rvs complex [cytoplasm]

20553. r_1465_18_fwd_complex_formation
   KLMA_10532_folding [cell envelope] => r 1465 18 fwd complex [cytoplasm]

20554. r_1465_18_rvs_complex_formation
   KLMA_10532_folding [cell envelope] => r 1465 18 rvs complex [cytoplasm]

20555. r_1465_2_fwd_complex_formation
   KLMA_40123_folding [cell envelope] => r 1465 2 fwd complex [cytoplasm]

20556. r_1465_2_rvs_complex_formation
   KLMA_40123_folding [cell envelope] => r 1465 2 rvs complex [cytoplasm]

20557. r_1465_5_fwd_complex_formation
   KLMA_10394_folding [cell envelope] => r 1465 5 fwd complex [cytoplasm]

20558. r_1465_5_rvs_complex_formation
   KLMA_10394_folding [cell envelope] => r 1465 5 rvs complex [cytoplasm]

20559. r_1465_6_fwd_complex_formation
   KLMA_10071_folding [cell envelope] => r 1465 6 fwd complex [cytoplasm]

20560. r_1465_6_rvs_complex_formation
   KLMA_10071_folding [cell envelope] => r 1465 6 rvs complex [cytoplasm]

20561. r_1465_7_fwd_complex_formation
   KLMA_80054_folding [cell envelope] => r 1465 7 fwd complex [cytoplasm]

20562. r_1465_7_rvs_complex_formation
   KLMA_80054_folding [cell envelope] => r 1465 7 rvs complex [cytoplasm]

20563. r_1466_1_fwd_complex_formation
   KLMA_70354_folding [cell envelope] => r 1466 1 fwd complex [cytoplasm]

20564. r_1466_1_rvs_complex_formation
   KLMA_70354_folding [cell envelope] => r 1466 1 rvs complex [cytoplasm]

20565. r_1466_2_fwd_complex_formation
   KLMA_60531_folding [cell envelope] => r 1466 2 fwd complex [cytoplasm]

20566. r_1466_2_rvs_complex_formation
   KLMA_60531_folding [cell envelope] => r 1466 2 rvs complex [cytoplasm]

20567. r_1466_4_fwd_complex_formation
   KLMA_60041_folding [cell envelope] => r 1466 4 fwd complex [cytoplasm]

20568. r_1466_4_rvs_complex_formation
   KLMA_60041_folding [cell envelope] => r 1466 4 rvs complex [cytoplasm]

20569. r_1466_5_fwd_complex_formation
   KLMA_30093_folding [cell envelope] => r 1466 5 fwd complex [cytoplasm]

20570. r_1466_5_rvs_complex_formation
   KLMA_30093_folding [cell envelope] => r 1466 5 rvs complex [cytoplasm]

20571. r_1466_6_fwd_complex_formation
   KLMA_20795_folding [cell envelope] => r 1466 6 fwd complex [cytoplasm]

20572. r_1466_6_rvs_complex_formation
   KLMA_20795_folding [cell envelope] => r 1466 6 rvs complex [cytoplasm]

20573. r_1466_7_fwd_complex_formation
   KLMA_20485_folding [cell envelope] => r 1466 7 fwd complex [cytoplasm]

20574. r_1466_7_rvs_complex_formation
   KLMA_20485_folding [cell envelope] => r 1466 7 rvs complex [cytoplasm]

20575. r_1466_9_fwd_complex_formation
   KLMA_50433_folding [cell envelope] => r 1466 9 fwd complex [cytoplasm]

20576. r_1466_9_rvs_complex_formation
   KLMA_50433_folding [cell envelope] => r 1466 9 rvs complex [cytoplasm]

20577. r_1467_11_fwd_complex_formation
   KLMA_60041_folding [cell envelope] => r 1467 11 fwd complex [cytoplasm]

20578. r_1467_11_rvs_complex_formation
   KLMA_60041_folding [cell envelope] => r 1467 11 rvs complex [cytoplasm]

20579. r_1467_12_fwd_complex_formation
   KLMA_30093_folding [cell envelope] => r 1467 12 fwd complex [cytoplasm]

20580. r_1467_12_rvs_complex_formation
   KLMA_30093_folding [cell envelope] => r 1467 12 rvs complex [cytoplasm]

20581. r_1467_13_fwd_complex_formation
   KLMA_20795_folding [cell envelope] => r 1467 13 fwd complex [cytoplasm]

20582. r_1467_13_rvs_complex_formation
   KLMA_20795_folding [cell envelope] => r 1467 13 rvs complex [cytoplasm]

20583. r_1467_14_fwd_complex_formation
   KLMA_20485_folding [cell envelope] => r 1467 14 fwd complex [cytoplasm]

20584. r_1467_14_rvs_complex_formation
   KLMA_20485_folding [cell envelope] => r 1467 14 rvs complex [cytoplasm]

20585. r_1467_17_fwd_complex_formation
   KLMA_50433_folding [cell envelope] => r 1467 17 fwd complex [cytoplasm]

20586. r_1467_17_rvs_complex_formation
   KLMA_50433_folding [cell envelope] => r 1467 17 rvs complex [cytoplasm]

20587. r_1467_1_fwd_complex_formation
   KLMA_70354_folding [cell envelope] => r 1467 1 fwd complex [cytoplasm]

20588. r_1467_1_rvs_complex_formation
   KLMA_70354_folding [cell envelope] => r 1467 1 rvs complex [cytoplasm]

20589. r_1467_4_fwd_complex_formation
   KLMA_60531_folding [cell envelope] => r 1467 4 fwd complex [cytoplasm]

20590. r_1467_4_rvs_complex_formation
   KLMA_60531_folding [cell envelope] => r 1467 4 rvs complex [cytoplasm]

20591. r_1468_15_fwd_complex_formation
   KLMA_30073_folding [cell envelope] => r 1468 15 fwd complex [cytoplasm]

20592. r_1468_15_rvs_complex_formation
   KLMA_30073_folding [cell envelope] => r 1468 15 rvs complex [cytoplasm]

20593. r_1468_17_fwd_complex_formation
   KLMA_50232_folding [cell envelope] => r 1468 17 fwd complex [cytoplasm]

20594. r_1468_17_rvs_complex_formation
   KLMA_50232_folding [cell envelope] => r 1468 17 rvs complex [cytoplasm]

20595. r_1468_18_fwd_complex_formation
   KLMA_10532_folding [cell envelope] => r 1468 18 fwd complex [cytoplasm]

20596. r_1468_18_rvs_complex_formation
   KLMA_10532_folding [cell envelope] => r 1468 18 rvs complex [cytoplasm]

20597. r_1468_2_fwd_complex_formation
   KLMA_40123_folding [cell envelope] => r 1468 2 fwd complex [cytoplasm]

20598. r_1468_2_rvs_complex_formation
   KLMA_40123_folding [cell envelope] => r 1468 2 rvs complex [cytoplasm]

20599. r_1468_5_fwd_complex_formation
   KLMA_10394_folding [cell envelope] => r 1468 5 fwd complex [cytoplasm]

20600. r_1468_5_rvs_complex_formation
   KLMA_10394_folding [cell envelope] => r 1468 5 rvs complex [cytoplasm]

20601. r_1468_6_fwd_complex_formation
   KLMA_10071_folding [cell envelope] => r 1468 6 fwd complex [cytoplasm]

20602. r_1468_6_rvs_complex_formation
   KLMA_10071_folding [cell envelope] => r 1468 6 rvs complex [cytoplasm]

20603. r_1468_7_fwd_complex_formation
   KLMA_80054_folding [cell envelope] => r 1468 7 fwd complex [cytoplasm]

20604. r_1468_7_rvs_complex_formation
   KLMA_80054_folding [cell envelope] => r 1468 7 rvs complex [cytoplasm]

20605. r_1469_15_fwd_complex_formation
   KLMA_30073_folding [cell envelope] => r 1469 15 fwd complex [cytoplasm]

20606. r_1469_15_rvs_complex_formation
   KLMA_30073_folding [cell envelope] => r 1469 15 rvs complex [cytoplasm]

20607. r_1469_17_fwd_complex_formation
   KLMA_50232_folding [cell envelope] => r 1469 17 fwd complex [cytoplasm]

20608. r_1469_17_rvs_complex_formation
   KLMA_50232_folding [cell envelope] => r 1469 17 rvs complex [cytoplasm]

20609. r_1469_18_fwd_complex_formation
   KLMA_10532_folding [cell envelope] => r 1469 18 fwd complex [cytoplasm]

20610. r_1469_18_rvs_complex_formation
   KLMA_10532_folding [cell envelope] => r 1469 18 rvs complex [cytoplasm]

20611. r_1469_2_fwd_complex_formation
   KLMA_40123_folding [cell envelope] => r 1469 2 fwd complex [cytoplasm]

20612. r_1469_2_rvs_complex_formation
   KLMA_40123_folding [cell envelope] => r 1469 2 rvs complex [cytoplasm]

20613. r_1469_3_fwd_complex_formation
   KLMA_60074_folding [cell envelope] => r 1469 3 fwd complex [cytoplasm]

20614. r_1469_3_rvs_complex_formation
   KLMA_60074_folding [cell envelope] => r 1469 3 rvs complex [cytoplasm]

20615. r_1469_5_fwd_complex_formation
   KLMA_10394_folding [cell envelope] => r 1469 5 fwd complex [cytoplasm]

20616. r_1469_5_rvs_complex_formation
   KLMA_10394_folding [cell envelope] => r 1469 5 rvs complex [cytoplasm]

20617. r_1469_6_fwd_complex_formation
   KLMA_10071_folding [cell envelope] => r 1469 6 fwd complex [cytoplasm]

20618. r_1469_6_rvs_complex_formation
   KLMA_10071_folding [cell envelope] => r 1469 6 rvs complex [cytoplasm]

20619. r_1469_7_fwd_complex_formation
   KLMA_80054_folding [cell envelope] => r 1469 7 fwd complex [cytoplasm]

20620. r_1469_7_rvs_complex_formation
   KLMA_80054_folding [cell envelope] => r 1469 7 rvs complex [cytoplasm]

20621. r_1470_10_fwd_complex_formation
   KLMA_10532_folding [cell envelope] => r 1470 10 fwd complex [cytoplasm]

20622. r_1470_10_rvs_complex_formation
   KLMA_10532_folding [cell envelope] => r 1470 10 rvs complex [cytoplasm]

20623. r_1470_1_fwd_complex_formation
   KLMA_40123_folding [cell envelope] => r 1470 1 fwd complex [cytoplasm]

20624. r_1470_1_rvs_complex_formation
   KLMA_40123_folding [cell envelope] => r 1470 1 rvs complex [cytoplasm]

20625. r_1470_2_fwd_complex_formation
   KLMA_60074_folding [cell envelope] => r 1470 2 fwd complex [cytoplasm]

20626. r_1470_2_rvs_complex_formation
   KLMA_60074_folding [cell envelope] => r 1470 2 rvs complex [cytoplasm]

20627. r_1470_3_fwd_complex_formation
   KLMA_10394_folding [cell envelope] => r 1470 3 fwd complex [cytoplasm]

20628. r_1470_3_rvs_complex_formation
   KLMA_10394_folding [cell envelope] => r 1470 3 rvs complex [cytoplasm]

20629. r_1470_4_fwd_complex_formation
   KLMA_10071_folding [cell envelope] => r 1470 4 fwd complex [cytoplasm]

20630. r_1470_4_rvs_complex_formation
   KLMA_10071_folding [cell envelope] => r 1470 4 rvs complex [cytoplasm]

20631. r_1470_5_fwd_complex_formation
   KLMA_80054_folding [cell envelope] => r 1470 5 fwd complex [cytoplasm]

20632. r_1470_5_rvs_complex_formation
   KLMA_80054_folding [cell envelope] => r 1470 5 rvs complex [cytoplasm]

20633. r_1470_7_fwd_complex_formation
   KLMA_30073_folding [cell envelope] => r 1470 7 fwd complex [cytoplasm]

20634. r_1470_7_rvs_complex_formation
   KLMA_30073_folding [cell envelope] => r 1470 7 rvs complex [cytoplasm]

20635. r_1470_9_fwd_complex_formation
   KLMA_50232_folding [cell envelope] => r 1470 9 fwd complex [cytoplasm]

20636. r_1470_9_rvs_complex_formation
   KLMA_50232_folding [cell envelope] => r 1470 9 rvs complex [cytoplasm]

20637. r_1471_16_fwd_complex_formation
   KLMA_30073_folding [cell envelope] => r 1471 16 fwd complex [cytoplasm]

20638. r_1471_16_rvs_complex_formation
   KLMA_30073_folding [cell envelope] => r 1471 16 rvs complex [cytoplasm]

20639. r_1472_16_fwd_complex_formation
   KLMA_30073_folding [cell envelope] => r 1472 16 fwd complex [cytoplasm]

20640. r_1472_16_rvs_complex_formation
   KLMA_30073_folding [cell envelope] => r 1472 16 rvs complex [cytoplasm]

20641. r_1473_15_fwd_complex_formation
   KLMA_30073_folding [cell envelope] => r 1473 15 fwd complex [cytoplasm]

20642. r_1473_15_rvs_complex_formation
   KLMA_30073_folding [cell envelope] => r 1473 15 rvs complex [cytoplasm]

20643. r_1473_18_fwd_complex_formation
   KLMA_50232_folding [cell envelope] => r 1473 18 fwd complex [cytoplasm]

20644. r_1473_18_rvs_complex_formation
   KLMA_50232_folding [cell envelope] => r 1473 18 rvs complex [cytoplasm]

20645. r_1473_19_fwd_complex_formation
   KLMA_10532_folding [cell envelope] => r 1473 19 fwd complex [cytoplasm]

20646. r_1473_19_rvs_complex_formation
   KLMA_10532_folding [cell envelope] => r 1473 19 rvs complex [cytoplasm]

20647. r_1473_2_fwd_complex_formation
   KLMA_40123_folding [cell envelope] => r 1473 2 fwd complex [cytoplasm]

20648. r_1473_2_rvs_complex_formation
   KLMA_40123_folding [cell envelope] => r 1473 2 rvs complex [cytoplasm]

20649. r_1473_3_fwd_complex_formation
   KLMA_60074_folding [cell envelope] => r 1473 3 fwd complex [cytoplasm]

20650. r_1473_3_rvs_complex_formation
   KLMA_60074_folding [cell envelope] => r 1473 3 rvs complex [cytoplasm]

20651. r_1473_5_fwd_complex_formation
   KLMA_10394_folding [cell envelope] => r 1473 5 fwd complex [cytoplasm]

20652. r_1473_5_rvs_complex_formation
   KLMA_10394_folding [cell envelope] => r 1473 5 rvs complex [cytoplasm]

20653. r_1473_6_fwd_complex_formation
   KLMA_10071_folding [cell envelope] => r 1473 6 fwd complex [cytoplasm]

20654. r_1473_6_rvs_complex_formation
   KLMA_10071_folding [cell envelope] => r 1473 6 rvs complex [cytoplasm]

20655. r_1473_7_fwd_complex_formation
   KLMA_80054_folding [cell envelope] => r 1473 7 fwd complex [cytoplasm]

20656. r_1473_7_rvs_complex_formation
   KLMA_80054_folding [cell envelope] => r 1473 7 rvs complex [cytoplasm]

20657. r_1474_15_fwd_complex_formation
   KLMA_30073_folding [cell envelope] => r 1474 15 fwd complex [cytoplasm]

20658. r_1474_15_rvs_complex_formation
   KLMA_30073_folding [cell envelope] => r 1474 15 rvs complex [cytoplasm]

20659. r_1474_18_fwd_complex_formation
   KLMA_50232_folding [cell envelope] => r 1474 18 fwd complex [cytoplasm]

20660. r_1474_18_rvs_complex_formation
   KLMA_50232_folding [cell envelope] => r 1474 18 rvs complex [cytoplasm]

20661. r_1474_19_fwd_complex_formation
   KLMA_10532_folding [cell envelope] => r 1474 19 fwd complex [cytoplasm]

20662. r_1474_19_rvs_complex_formation
   KLMA_10532_folding [cell envelope] => r 1474 19 rvs complex [cytoplasm]

20663. r_1474_2_fwd_complex_formation
   KLMA_40123_folding [cell envelope] => r 1474 2 fwd complex [cytoplasm]

20664. r_1474_2_rvs_complex_formation
   KLMA_40123_folding [cell envelope] => r 1474 2 rvs complex [cytoplasm]

20665. r_1474_3_fwd_complex_formation
   KLMA_60074_folding [cell envelope] => r 1474 3 fwd complex [cytoplasm]

20666. r_1474_3_rvs_complex_formation
   KLMA_60074_folding [cell envelope] => r 1474 3 rvs complex [cytoplasm]

20667. r_1474_5_fwd_complex_formation
   KLMA_10394_folding [cell envelope] => r 1474 5 fwd complex [cytoplasm]

20668. r_1474_5_rvs_complex_formation
   KLMA_10394_folding [cell envelope] => r 1474 5 rvs complex [cytoplasm]

20669. r_1474_6_fwd_complex_formation
   KLMA_10071_folding [cell envelope] => r 1474 6 fwd complex [cytoplasm]

20670. r_1474_6_rvs_complex_formation
   KLMA_10071_folding [cell envelope] => r 1474 6 rvs complex [cytoplasm]

20671. r_1474_7_fwd_complex_formation
   KLMA_80054_folding [cell envelope] => r 1474 7 fwd complex [cytoplasm]

20672. r_1474_7_rvs_complex_formation
   KLMA_80054_folding [cell envelope] => r 1474 7 rvs complex [cytoplasm]

20673. r_1475_15_fwd_complex_formation
   KLMA_30073_folding [cell envelope] => r 1475 15 fwd complex [cytoplasm]

20674. r_1475_15_rvs_complex_formation
   KLMA_30073_folding [cell envelope] => r 1475 15 rvs complex [cytoplasm]

20675. r_1475_16_fwd_complex_formation
   KLMA_50233_folding [cell envelope] => r 1475 16 fwd complex [cytoplasm]

20676. r_1475_16_rvs_complex_formation
   KLMA_50233_folding [cell envelope] => r 1475 16 rvs complex [cytoplasm]

20677. r_1475_17_fwd_complex_formation
   KLMA_50232_folding [cell envelope] => r 1475 17 fwd complex [cytoplasm]

20678. r_1475_17_rvs_complex_formation
   KLMA_50232_folding [cell envelope] => r 1475 17 rvs complex [cytoplasm]

20679. r_1475_18_fwd_complex_formation
   KLMA_10532_folding [cell envelope] => r 1475 18 fwd complex [cytoplasm]

20680. r_1475_18_rvs_complex_formation
   KLMA_10532_folding [cell envelope] => r 1475 18 rvs complex [cytoplasm]

20681. r_1475_1_fwd_complex_formation
   KLMA_80174_folding [cell envelope] => r 1475 1 fwd complex [cytoplasm]

20682. r_1475_1_rvs_complex_formation
   KLMA_80174_folding [cell envelope] => r 1475 1 rvs complex [cytoplasm]

20683. r_1475_2_fwd_complex_formation
   KLMA_40123_folding [cell envelope] => r 1475 2 fwd complex [cytoplasm]

20684. r_1475_2_rvs_complex_formation
   KLMA_40123_folding [cell envelope] => r 1475 2 rvs complex [cytoplasm]

20685. r_1475_3_fwd_complex_formation
   KLMA_60074_folding [cell envelope] => r 1475 3 fwd complex [cytoplasm]

20686. r_1475_3_rvs_complex_formation
   KLMA_60074_folding [cell envelope] => r 1475 3 rvs complex [cytoplasm]

20687. r_1475_4_fwd_complex_formation
   KLMA_10789_folding [cell envelope] => r 1475 4 fwd complex [cytoplasm]

20688. r_1475_4_rvs_complex_formation
   KLMA_10789_folding [cell envelope] => r 1475 4 rvs complex [cytoplasm]

20689. r_1475_5_fwd_complex_formation
   KLMA_10394_folding [cell envelope] => r 1475 5 fwd complex [cytoplasm]

20690. r_1475_5_rvs_complex_formation
   KLMA_10394_folding [cell envelope] => r 1475 5 rvs complex [cytoplasm]

20691. r_1475_6_fwd_complex_formation
   KLMA_10071_folding [cell envelope] => r 1475 6 fwd complex [cytoplasm]

20692. r_1475_6_rvs_complex_formation
   KLMA_10071_folding [cell envelope] => r 1475 6 rvs complex [cytoplasm]

20693. r_1475_7_fwd_complex_formation
   KLMA_80054_folding [cell envelope] => r 1475 7 fwd complex [cytoplasm]

20694. r_1475_7_rvs_complex_formation
   KLMA_80054_folding [cell envelope] => r 1475 7 rvs complex [cytoplasm]

20695. r_1477_1_fwd_complex_formation
   KLMA_40084_folding [cell envelope] => r 1477 1 fwd complex [cytoplasm]

20696. r_1477_1_rvs_complex_formation
   KLMA_40084_folding [cell envelope] => r 1477 1 rvs complex [cytoplasm]

20697. r_1477_2_fwd_complex_formation
   KLMA_50139_folding [cell envelope] => r 1477 2 fwd complex [cytoplasm]

20698. r_1477_2_rvs_complex_formation
   KLMA_50139_folding [cell envelope] => r 1477 2 rvs complex [cytoplasm]

20699. r_1478_19_fwd_complex_formation
   KLMA_50233_folding [cell envelope] => r 1478 19 fwd complex [cytoplasm]

20700. r_1478_19_rvs_complex_formation
   KLMA_50233_folding [cell envelope] => r 1478 19 rvs complex [cytoplasm]

20701. r_1478_1_fwd_complex_formation
   KLMA_80174_folding [cell envelope] => r 1478 1 fwd complex [cytoplasm]

20702. r_1478_1_rvs_complex_formation
   KLMA_80174_folding [cell envelope] => r 1478 1 rvs complex [cytoplasm]

20703. r_1478_28_fwd_complex_formation
   KLMA_40084_folding [cell envelope] => r 1478 28 fwd complex [cytoplasm]

20704. r_1478_28_rvs_complex_formation
   KLMA_40084_folding [cell envelope] => r 1478 28 rvs complex [cytoplasm]

20705. r_1478_29_fwd_complex_formation
   KLMA_50139_folding [cell envelope] => r 1478 29 fwd complex [cytoplasm]

20706. r_1478_29_rvs_complex_formation
   KLMA_50139_folding [cell envelope] => r 1478 29 rvs complex [cytoplasm]

20707. r_1478_4_fwd_complex_formation
   KLMA_10789_folding [cell envelope] => r 1478 4 fwd complex [cytoplasm]

20708. r_1478_4_rvs_complex_formation
   KLMA_10789_folding [cell envelope] => r 1478 4 rvs complex [cytoplasm]

20709. r_1479_15_fwd_complex_formation
   KLMA_50233_folding [cell envelope] => r 1479 15 fwd complex [cytoplasm]

20710. r_1479_15_rvs_complex_formation
   KLMA_50233_folding [cell envelope] => r 1479 15 rvs complex [cytoplasm]

20711. r_1479_19_fwd_complex_formation
   KLMA_20151_folding [cell envelope] => r 1479 19 fwd complex [cytoplasm]

20712. r_1479_19_rvs_complex_formation
   KLMA_20151_folding [cell envelope] => r 1479 19 rvs complex [cytoplasm]

20713. r_1479_1_fwd_complex_formation
   KLMA_80174_folding [cell envelope] => r 1479 1 fwd complex [cytoplasm]

20714. r_1479_1_rvs_complex_formation
   KLMA_80174_folding [cell envelope] => r 1479 1 rvs complex [cytoplasm]

20715. r_1479_20_fwd_complex_formation
   KLMA_40084_folding [cell envelope] => r 1479 20 fwd complex [cytoplasm]

20716. r_1479_20_rvs_complex_formation
   KLMA_40084_folding [cell envelope] => r 1479 20 rvs complex [cytoplasm]

20717. r_1479_21_fwd_complex_formation
   KLMA_50139_folding [cell envelope] => r 1479 21 fwd complex [cytoplasm]

20718. r_1479_21_rvs_complex_formation
   KLMA_50139_folding [cell envelope] => r 1479 21 rvs complex [cytoplasm]

20719. r_1479_6_fwd_complex_formation
   KLMA_10789_folding [cell envelope] => r 1479 6 fwd complex [cytoplasm]

20720. r_1479_6_rvs_complex_formation
   KLMA_10789_folding [cell envelope] => r 1479 6 rvs complex [cytoplasm]

20721. r_1480_10_fwd_complex_formation
   KLMA_80068_folding [cell envelope] => r 1480 10 fwd complex [cytoplasm]

20722. r_1480_10_rvs_complex_formation
   KLMA_80068_folding [cell envelope] => r 1480 10 rvs complex [cytoplasm]

20723. r_1480_1_fwd_complex_formation
   KLMA_70354_folding [cell envelope] => r 1480 1 fwd complex [cytoplasm]

20724. r_1480_1_rvs_complex_formation
   KLMA_70354_folding [cell envelope] => r 1480 1 rvs complex [cytoplasm]

20725. r_1480_2_fwd_complex_formation
   KLMA_60531_folding [cell envelope] => r 1480 2 fwd complex [cytoplasm]

20726. r_1480_2_rvs_complex_formation
   KLMA_60531_folding [cell envelope] => r 1480 2 rvs complex [cytoplasm]

20727. r_1480_4_fwd_complex_formation
   KLMA_60041_folding [cell envelope] => r 1480 4 fwd complex [cytoplasm]

20728. r_1480_4_rvs_complex_formation
   KLMA_60041_folding [cell envelope] => r 1480 4 rvs complex [cytoplasm]

20729. r_1480_5_fwd_complex_formation
   KLMA_30093_folding [cell envelope] => r 1480 5 fwd complex [cytoplasm]

20730. r_1480_5_rvs_complex_formation
   KLMA_30093_folding [cell envelope] => r 1480 5 rvs complex [cytoplasm]

20731. r_1480_6_fwd_complex_formation
   KLMA_20795_folding [cell envelope] => r 1480 6 fwd complex [cytoplasm]

20732. r_1480_6_rvs_complex_formation
   KLMA_20795_folding [cell envelope] => r 1480 6 rvs complex [cytoplasm]

20733. r_1480_7_fwd_complex_formation
   KLMA_20485_folding [cell envelope] => r 1480 7 fwd complex [cytoplasm]

20734. r_1480_7_rvs_complex_formation
   KLMA_20485_folding [cell envelope] => r 1480 7 rvs complex [cytoplasm]

20735. r_1480_8_fwd_complex_formation
   KLMA_50433_folding [cell envelope] => r 1480 8 fwd complex [cytoplasm]

20736. r_1480_8_rvs_complex_formation
   KLMA_50433_folding [cell envelope] => r 1480 8 rvs complex [cytoplasm]

20737. r_1481_1_fwd_complex_formation
   KLMA_40084_folding [cell envelope] => r 1481 1 fwd complex [cytoplasm]

20738. r_1481_1_rvs_complex_formation
   KLMA_40084_folding [cell envelope] => r 1481 1 rvs complex [cytoplasm]

20739. r_1481_2_fwd_complex_formation
   KLMA_50139_folding [cell envelope] => r 1481 2 fwd complex [cytoplasm]

20740. r_1481_2_rvs_complex_formation
   KLMA_50139_folding [cell envelope] => r 1481 2 rvs complex [cytoplasm]

20741. r_1482_1_fwd_complex_formation
   KLMA_70354_folding [cell envelope] => r 1482 1 fwd complex [cytoplasm]

20742. r_1482_1_rvs_complex_formation
   KLMA_70354_folding [cell envelope] => r 1482 1 rvs complex [cytoplasm]

20743. r_1482_2_fwd_complex_formation
   KLMA_60531_folding [cell envelope] => r 1482 2 fwd complex [cytoplasm]

20744. r_1482_2_rvs_complex_formation
   KLMA_60531_folding [cell envelope] => r 1482 2 rvs complex [cytoplasm]

20745. r_1482_3_fwd_complex_formation
   KLMA_60041_folding [cell envelope] => r 1482 3 fwd complex [cytoplasm]

20746. r_1482_3_rvs_complex_formation
   KLMA_60041_folding [cell envelope] => r 1482 3 rvs complex [cytoplasm]

20747. r_1482_4_fwd_complex_formation
   KLMA_30093_folding [cell envelope] => r 1482 4 fwd complex [cytoplasm]

20748. r_1482_4_rvs_complex_formation
   KLMA_30093_folding [cell envelope] => r 1482 4 rvs complex [cytoplasm]

20749. r_1482_5_fwd_complex_formation
   KLMA_20795_folding [cell envelope] => r 1482 5 fwd complex [cytoplasm]

20750. r_1482_5_rvs_complex_formation
   KLMA_20795_folding [cell envelope] => r 1482 5 rvs complex [cytoplasm]

20751. r_1482_6_fwd_complex_formation
   KLMA_20485_folding [cell envelope] => r 1482 6 fwd complex [cytoplasm]

20752. r_1482_6_rvs_complex_formation
   KLMA_20485_folding [cell envelope] => r 1482 6 rvs complex [cytoplasm]

20753. r_1482_7_fwd_complex_formation
   KLMA_50433_folding [cell envelope] => r 1482 7 fwd complex [cytoplasm]

20754. r_1482_7_rvs_complex_formation
   KLMA_50433_folding [cell envelope] => r 1482 7 rvs complex [cytoplasm]

20755. r_1482_8_fwd_complex_formation
   KLMA_80068_folding [cell envelope] => r 1482 8 fwd complex [cytoplasm]

20756. r_1482_8_rvs_complex_formation
   KLMA_80068_folding [cell envelope] => r 1482 8 rvs complex [cytoplasm]

20757. r_1483_1_fwd_complex_formation
   KLMA_70354_folding [cell envelope] => r 1483 1 fwd complex [cytoplasm]

20758. r_1483_1_rvs_complex_formation
   KLMA_70354_folding [cell envelope] => r 1483 1 rvs complex [cytoplasm]

20759. r_1483_2_fwd_complex_formation
   KLMA_60531_folding [cell envelope] => r 1483 2 fwd complex [cytoplasm]

20760. r_1483_2_rvs_complex_formation
   KLMA_60531_folding [cell envelope] => r 1483 2 rvs complex [cytoplasm]

20761. r_1483_3_fwd_complex_formation
   KLMA_60041_folding [cell envelope] => r 1483 3 fwd complex [cytoplasm]

20762. r_1483_3_rvs_complex_formation
   KLMA_60041_folding [cell envelope] => r 1483 3 rvs complex [cytoplasm]

20763. r_1483_4_fwd_complex_formation
   KLMA_30093_folding [cell envelope] => r 1483 4 fwd complex [cytoplasm]

20764. r_1483_4_rvs_complex_formation
   KLMA_30093_folding [cell envelope] => r 1483 4 rvs complex [cytoplasm]

20765. r_1483_5_fwd_complex_formation
   KLMA_20795_folding [cell envelope] => r 1483 5 fwd complex [cytoplasm]

20766. r_1483_5_rvs_complex_formation
   KLMA_20795_folding [cell envelope] => r 1483 5 rvs complex [cytoplasm]

20767. r_1483_6_fwd_complex_formation
   KLMA_20485_folding [cell envelope] => r 1483 6 fwd complex [cytoplasm]

20768. r_1483_6_rvs_complex_formation
   KLMA_20485_folding [cell envelope] => r 1483 6 rvs complex [cytoplasm]

20769. r_1483_7_fwd_complex_formation
   KLMA_50433_folding [cell envelope] => r 1483 7 fwd complex [cytoplasm]

20770. r_1483_7_rvs_complex_formation
   KLMA_50433_folding [cell envelope] => r 1483 7 rvs complex [cytoplasm]

20771. r_1483_8_fwd_complex_formation
   KLMA_80068_folding [cell envelope] => r 1483 8 fwd complex [cytoplasm]

20772. r_1483_8_rvs_complex_formation
   KLMA_80068_folding [cell envelope] => r 1483 8 rvs complex [cytoplasm]

20773. r_1484_1_fwd_complex_formation
   KLMA_40084_folding [cell envelope] => r 1484 1 fwd complex [cytoplasm]

20774. r_1484_1_rvs_complex_formation
   KLMA_40084_folding [cell envelope] => r 1484 1 rvs complex [cytoplasm]

20775. r_1484_2_fwd_complex_formation
   KLMA_50139_folding [cell envelope] => r 1484 2 fwd complex [cytoplasm]

20776. r_1484_2_rvs_complex_formation
   KLMA_50139_folding [cell envelope] => r 1484 2 rvs complex [cytoplasm]

20777. r_1485_1_fwd_complex_formation
   KLMA_70354_folding [cell envelope] => r 1485 1 fwd complex [cytoplasm]

20778. r_1485_1_rvs_complex_formation
   KLMA_70354_folding [cell envelope] => r 1485 1 rvs complex [cytoplasm]

20779. r_1485_2_fwd_complex_formation
   KLMA_60531_folding [cell envelope] => r 1485 2 fwd complex [cytoplasm]

20780. r_1485_2_rvs_complex_formation
   KLMA_60531_folding [cell envelope] => r 1485 2 rvs complex [cytoplasm]

20781. r_1485_3_fwd_complex_formation
   KLMA_30093_folding [cell envelope] => r 1485 3 fwd complex [cytoplasm]

20782. r_1485_3_rvs_complex_formation
   KLMA_30093_folding [cell envelope] => r 1485 3 rvs complex [cytoplasm]

20783. r_1485_4_fwd_complex_formation
   KLMA_20795_folding [cell envelope] => r 1485 4 fwd complex [cytoplasm]

20784. r_1485_4_rvs_complex_formation
   KLMA_20795_folding [cell envelope] => r 1485 4 rvs complex [cytoplasm]

20785. r_1485_5_fwd_complex_formation
   KLMA_50433_folding [cell envelope] => r 1485 5 fwd complex [cytoplasm]

20786. r_1485_5_rvs_complex_formation
   KLMA_50433_folding [cell envelope] => r 1485 5 rvs complex [cytoplasm]

20787. r_1485_6_fwd_complex_formation
   KLMA_80068_folding [cell envelope] => r 1485 6 fwd complex [cytoplasm]

20788. r_1485_6_rvs_complex_formation
   KLMA_80068_folding [cell envelope] => r 1485 6 rvs complex [cytoplasm]

20789. r_1486_1_fwd_complex_formation
   KLMA_70354_folding [cell envelope] => r 1486 1 fwd complex [cytoplasm]

20790. r_1486_1_rvs_complex_formation
   KLMA_70354_folding [cell envelope] => r 1486 1 rvs complex [cytoplasm]

20791. r_1486_2_fwd_complex_formation
   KLMA_60531_folding [cell envelope] => r 1486 2 fwd complex [cytoplasm]

20792. r_1486_2_rvs_complex_formation
   KLMA_60531_folding [cell envelope] => r 1486 2 rvs complex [cytoplasm]

20793. r_1486_3_fwd_complex_formation
   KLMA_30093_folding [cell envelope] => r 1486 3 fwd complex [cytoplasm]

20794. r_1486_3_rvs_complex_formation
   KLMA_30093_folding [cell envelope] => r 1486 3 rvs complex [cytoplasm]

20795. r_1486_4_fwd_complex_formation
   KLMA_20795_folding [cell envelope] => r 1486 4 fwd complex [cytoplasm]

20796. r_1486_4_rvs_complex_formation
   KLMA_20795_folding [cell envelope] => r 1486 4 rvs complex [cytoplasm]

20797. r_1486_5_fwd_complex_formation
   KLMA_50433_folding [cell envelope] => r 1486 5 fwd complex [cytoplasm]

20798. r_1486_5_rvs_complex_formation
   KLMA_50433_folding [cell envelope] => r 1486 5 rvs complex [cytoplasm]

20799. r_1486_6_fwd_complex_formation
   KLMA_80068_folding [cell envelope] => r 1486 6 fwd complex [cytoplasm]

20800. r_1486_6_rvs_complex_formation
   KLMA_80068_folding [cell envelope] => r 1486 6 rvs complex [cytoplasm]

20801. r_1488_1_fwd_complex_formation
   KLMA_80071_folding [cell envelope] => r 1488 1 fwd complex [cytoplasm]

20802. r_1488_1_rvs_complex_formation
   KLMA_80071_folding [cell envelope] => r 1488 1 rvs complex [cytoplasm]

20803. r_1488_2_fwd_complex_formation
   KLMA_40096_folding [cell envelope] => r 1488 2 fwd complex [cytoplasm]

20804. r_1488_2_rvs_complex_formation
   KLMA_40096_folding [cell envelope] => r 1488 2 rvs complex [cytoplasm]

20805. r_1488_3_fwd_complex_formation
   KLMA_20544_folding [cell envelope] => r 1488 3 fwd complex [cytoplasm]

20806. r_1488_3_rvs_complex_formation
   KLMA_20544_folding [cell envelope] => r 1488 3 rvs complex [cytoplasm]

20807. r_1489_1_complex_formation
   KLMA_80174_folding [cell envelope] => r 1489 1 complex [cytoplasm]

20808. r_1489_15_complex_formation
   KLMA_50233_folding [cell envelope] => r 1489 15 complex [cytoplasm]

20809. r_1489_17_complex_formation
   KLMA_40096_folding [cell envelope] => r 1489 17 complex [cytoplasm]

20810. r_1489_18_complex_formation
   KLMA_20544_folding [cell envelope] => r 1489 18 complex [cytoplasm]

20811. r_1489_19_complex_formation
   KLMA_20151_folding [cell envelope] => r 1489 19 complex [cytoplasm]

20812. r_1489_20_complex_formation
   KLMA_40084_folding [cell envelope] => r 1489 20 complex [cytoplasm]

20813. r_1489_21_complex_formation
   KLMA_50139_folding [cell envelope] => r 1489 21 complex [cytoplasm]

20814. r_1489_6_complex_formation
   KLMA_10789_folding [cell envelope] => r 1489 6 complex [cytoplasm]

20815. r_1489_8_complex_formation
   KLMA_80071_folding [cell envelope] => r 1489 8 complex [cytoplasm]

20816. r_1490_10_fwd_complex_formation
   KLMA_80071_folding [cell envelope] => r 1490 10 fwd complex [cytoplasm]

20817. r_1490_10_rvs_complex_formation
   KLMA_80071_folding [cell envelope] => r 1490 10 rvs complex [cytoplasm]

20818. r_1490_11_rvs_complex_formation
   KLMA_10009_folding [cell envelope] => r 1490 11 rvs complex [cytoplasm]

20819. r_1490_12_rvs_complex_formation
   KLMA_30001_folding [cell envelope] => r 1490 12 rvs complex [cytoplasm]

20820. r_1490_13_rvs_complex_formation
   KLMA_50001_folding [cell envelope] => r 1490 13 rvs complex [cytoplasm]

20821. r_1490_15_rvs_complex_formation
   KLMA_60558_folding [cell envelope] => r 1490 15 rvs complex [cytoplasm]

20822. r_1490_16_rvs_complex_formation
   KLMA_70001_folding [cell envelope] => r 1490 16 rvs complex [cytoplasm]

20823. r_1490_17_fwd_complex_formation
   KLMA_30093_folding [cell envelope] => r 1490 17 fwd complex [cytoplasm]

20824. r_1490_17_rvs_complex_formation
   KLMA_30093_folding [cell envelope] => r 1490 17 rvs complex [cytoplasm]

20825. r_1490_18_fwd_complex_formation
   KLMA_20795_folding [cell envelope] => r 1490 18 fwd complex [cytoplasm]

20826. r_1490_18_rvs_complex_formation
   KLMA_20795_folding [cell envelope] => r 1490 18 rvs complex [cytoplasm]

20827. r_1490_19_fwd_complex_formation
   KLMA_50233_folding [cell envelope] => r 1490 19 fwd complex [cytoplasm]

20828. r_1490_19_rvs_complex_formation
   KLMA_50233_folding [cell envelope] => r 1490 19 rvs complex [cytoplasm]

20829. r_1490_1_fwd_complex_formation
   KLMA_70354_folding [cell envelope] => r 1490 1 fwd complex [cytoplasm]

20830. r_1490_1_rvs_complex_formation
   KLMA_70354_folding [cell envelope] => r 1490 1 rvs complex [cytoplasm]

20831. r_1490_21_fwd_complex_formation
   KLMA_50433_folding [cell envelope] => r 1490 21 fwd complex [cytoplasm]

20832. r_1490_21_rvs_complex_formation
   KLMA_50433_folding [cell envelope] => r 1490 21 rvs complex [cytoplasm]

20833. r_1490_22_fwd_complex_formation
   KLMA_40096_folding [cell envelope] => r 1490 22 fwd complex [cytoplasm]

20834. r_1490_22_rvs_complex_formation
   KLMA_40096_folding [cell envelope] => r 1490 22 rvs complex [cytoplasm]

20835. r_1490_23_fwd_complex_formation
   KLMA_20544_folding [cell envelope] => r 1490 23 fwd complex [cytoplasm]

20836. r_1490_23_rvs_complex_formation
   KLMA_20544_folding [cell envelope] => r 1490 23 rvs complex [cytoplasm]

20837. r_1490_24_fwd_complex_formation
   KLMA_20151_folding [cell envelope] => r 1490 24 fwd complex [cytoplasm]

20838. r_1490_24_rvs_complex_formation
   KLMA_20151_folding [cell envelope] => r 1490 24 rvs complex [cytoplasm]

20839. r_1490_25_fwd_complex_formation
   KLMA_40084_folding [cell envelope] => r 1490 25 fwd complex [cytoplasm]

20840. r_1490_25_rvs_complex_formation
   KLMA_40084_folding [cell envelope] => r 1490 25 rvs complex [cytoplasm]

20841. r_1490_26_fwd_complex_formation
   KLMA_50139_folding [cell envelope] => r 1490 26 fwd complex [cytoplasm]

20842. r_1490_26_rvs_complex_formation
   KLMA_50139_folding [cell envelope] => r 1490 26 rvs complex [cytoplasm]

20843. r_1490_27_fwd_complex_formation
   KLMA_80068_folding [cell envelope] => r 1490 27 fwd complex [cytoplasm]

20844. r_1490_27_rvs_complex_formation
   KLMA_80068_folding [cell envelope] => r 1490 27 rvs complex [cytoplasm]

20845. r_1490_2_fwd_complex_formation
   KLMA_80174_folding [cell envelope] => r 1490 2 fwd complex [cytoplasm]

20846. r_1490_2_rvs_complex_formation
   KLMA_80174_folding [cell envelope] => r 1490 2 rvs complex [cytoplasm]

20847. r_1490_7_fwd_complex_formation
   KLMA_10789_folding [cell envelope] => r 1490 7 fwd complex [cytoplasm]

20848. r_1490_7_rvs_complex_formation
   KLMA_10789_folding [cell envelope] => r 1490 7 rvs complex [cytoplasm]

20849. r_1490_8_fwd_complex_formation
   KLMA_60531_folding [cell envelope] => r 1490 8 fwd complex [cytoplasm]

20850. r_1490_8_rvs_complex_formation
   KLMA_60531_folding [cell envelope] => r 1490 8 rvs complex [cytoplasm]

20851. r_1491_1_fwd_complex_formation
   KLMA_70354_folding [cell envelope] => r 1491 1 fwd complex [cytoplasm]

20852. r_1491_1_rvs_complex_formation
   KLMA_70354_folding [cell envelope] => r 1491 1 rvs complex [cytoplasm]

20853. r_1491_2_fwd_complex_formation
   KLMA_60531_folding [cell envelope] => r 1491 2 fwd complex [cytoplasm]

20854. r_1491_2_rvs_complex_formation
   KLMA_60531_folding [cell envelope] => r 1491 2 rvs complex [cytoplasm]

20855. r_1491_3_fwd_complex_formation
   KLMA_30093_folding [cell envelope] => r 1491 3 fwd complex [cytoplasm]

20856. r_1491_3_rvs_complex_formation
   KLMA_30093_folding [cell envelope] => r 1491 3 rvs complex [cytoplasm]

20857. r_1491_4_fwd_complex_formation
   KLMA_20795_folding [cell envelope] => r 1491 4 fwd complex [cytoplasm]

20858. r_1491_4_rvs_complex_formation
   KLMA_20795_folding [cell envelope] => r 1491 4 rvs complex [cytoplasm]

20859. r_1491_5_fwd_complex_formation
   KLMA_50433_folding [cell envelope] => r 1491 5 fwd complex [cytoplasm]

Subsystem: Transport